One subsystem of AGORA 1.03 Propionibacterium avidum 44067, a genome-scale metabolic model of Propionibacterium avidum 44067: 7 reactions and 6 genes.

1. Alanine dehydrogenase (EC 1.4.1.1)
   L-alanine + H2O + NAD+ <-> H+ + NADH + Ammonium + pyruvate  (cytosol)
   Genes: g.30858.CDS.2216

2. Alanine Racemase, EC 5.1.1.1
   L-alanine <-> D-alanine  (cytosol)
   Genes: 1170318.3.peg.2236

3. D-alanine--D-alanine ligase (EC 6.3.2.4)
   2 D-alanine + ATP -> ADP + D-Alanyl-D-alanine + H+ + phosphate  (cytosol)
   Genes: unknown gene

4. L-Asparagine Amidohydrolase / Cyanoamino Acid Metabolism / Nitrogen Metabolism Ec:3.5.1.1 Ec:3.5.1.38
   L-asparagine + H2O -> L-aspartate(1-) + Ammonium  (cytosol)
   Genes: 1170318.3.peg.1789

5. argininosuccinate synthase, reversible
   L-aspartate(1-) + ATP + L-citrulline <-> AMP + N(omega)-(L-Arginino)succinate + H+ + Diphosphate  (cytosol)
   Genes: 1170318.3.peg.2322

6. Argininosuccinate Lyase, EC 4.3.2.1
   N(omega)-(L-Arginino)succinate <-> L-argininium(1+) + Fumarate  (cytosol)
   Genes: 1170318.3.peg.891

7. L-aspartase, EC 4.3.1.1
   L-aspartate(1-) -> Fumarate + Ammonium  (cytosol)
   Genes: 1170318.3.peg.29

Subsystem: Alanine and aspartate metabolism